One subsystem of Stanieria-Cyanosphaera (paromita98/RECONSTRUCTION-OF-GENOME-SCALE-METABOLIC-MODEL), a genome-scale metabolic model of Stanieria cyanosphaera: 7 reactions.

- H2O + H+ + Cytidine → NH3 + Uridine in the cytosol. Cytidine aminohydrolase (EC 3.5.4.5, 3.5.4.14), no gene assigned.
- Phosphate + Uridine ⇌ Uracil + Ribose 1-phosphate in the cytosol. Uridine:phosphate alpha-D-ribosyltransferase (EC 2.4.2.2, 2.4.2.3), no gene assigned.
- Phosphate + Deoxyuridine ⇌ Uracil + deoxyribose-1-phosphate in the cytosol. deoxyuridine:orthophosphate 2-deoxy-D-ribosyltransferase (EC 2.4.2.1), no gene assigned.
- Phosphate + Deoxyguanosine ⇌ Guanine + deoxyribose-1-phosphate in the cytosol. Deoxyguanosine:orthophosphate ribosyltransferase (EC 2.4.2.1), no gene assigned.
- Phosphate + Deoxyinosine ⇌ HYXN + deoxyribose-1-phosphate in the cytosol. Deoxyinosine:orthophosphate ribosyltransferase (EC 2.4.2.1), no gene assigned.
- H2O + H+ + Deoxycytidine → NH3 + Deoxyuridine in the cytosol. Deoxycytidine aminohydrolase (EC 3.5.4.5, 3.5.4.14), no gene assigned.
- H2O + H+ + 5'-Deoxy-5-fluorocytidine → NH3 + Doxifluridine in the cytosol. 5'-deoxy-5-fluorocytidine aminohydrolase (EC 3.5.4.5, 3.5.4.14), no gene assigned.

Subsystem: pyrimidine deoxyribonucleosides degradation